One subsystem of Ltho_smetana (saranicolesousa/S4WC), a genome-scale metabolic model of an organism or community that the file does not name: 28 reactions and 1 gene.
The model file names no subsystems; reactions are grouped by the subsystem or pathway that their identifiers have in BiGG, VMH, KEGG or MetaCyc, so a group may be only a fragment of its pathway.

- (2E,5Z)-octadienoyl-CoA ⇌ (3E,5Z)-octadienoyl-CoA in the peroxisome. Delta3-Delta2-enoyl-CoA isomerase (5.3.3.8), encoded by XP_002555690.1.
- (3E,5Z)-octadienoyl-CoA ⇌ (2E,4Z)-octadienoyl-CoA in the peroxisome. Delta3-Delta2-enoyl-CoA isomerase (5.3.3.8), encoded by XP_002555690.1.
- (3E,7Z)-decadienoyl-CoA ⇌ (2E,7Z)-decadienoyl-CoA in the peroxisome. Delta3-Delta2-enoyl-CoA isomerase (5.3.3.8), encoded by XP_002555690.1.
- (3Z)-decenoyl-CoA ⇌ (2E)-decenoyl-CoA in the mitochondrion. Delta3-Delta2-enoyl-CoA isomerase (5.3.3.8), encoded by XP_002555690.1.
- (3Z)-decenoyl-CoA ⇌ (2E)-decenoyl-CoA in the peroxisome. Delta3-Delta2-enoyl-CoA isomerase (5.3.3.8), encoded by XP_002555690.1.
- (3E)-decenoyl-CoA ⇌ (2E)-decenoyl-CoA in the peroxisome. Delta3-Delta2-enoyl-CoA isomerase (5.3.3.8), encoded by XP_002555690.1.
- (3E)-dodecenoyl-CoA ⇌ (2E)-dodecenoyl-CoA in the mitochondrion. 3-cis-Dodecenoyl-CoA delta3-cis-delta2-trans-isomerase (5.3.3.8), encoded by XP_002555690.1.
- (3E)-dodecenoyl-CoA ⇌ (2E)-dodecenoyl-CoA in the peroxisome. 3-cis-Dodecenoyl-CoA delta3-cis-delta2-trans-isomerase (5.3.3.8), encoded by XP_002555690.1.
- (3Z)-dodecenoyl-CoA ⇌ (2E)-dodecenoyl-CoA in the peroxisome. Delta3-Delta2-enoyl-CoA isomerase (5.3.3.8), encoded by XP_002555690.1.
- (3E,8Z)-tetradecadienoyl-CoA ⇌ (2E,8Z)-tetradecadienoyl-CoA in the peroxisome. Delta3-Delta2-enoyl-CoA isomerase (5.3.3.8), encoded by XP_002555690.1.
- (3Z,6Z)-dodecadienoyl-CoA ⇌ (2E,6Z)-dodecadienoyl-CoA in the peroxisome. Delta3-Delta2-enoyl-CoA isomerase (5.3.3.8), encoded by XP_002555690.1.
- (2E,5Z,8Z)-tetradecatrienoyl-CoA ⇌ (3E,5Z,8Z)-tetradecatrienoyl-CoA in the peroxisome. Delta3-Delta2-enoyl-CoA isomerase (5.3.3.8), encoded by XP_002555690.1.
- (3E,5Z,8Z)-tetradecatrienoyl-CoA ⇌ (2E,4Z,8Z)-tetradecatrienoyl-CoA in the peroxisome. Delta3-Delta2-enoyl-CoA isomerase (5.3.3.8), encoded by XP_002555690.1.
- (2E,5Z)-dodecadienoyl-CoA ⇌ (3E,5Z)-dodecadienoyl-CoA in the mitochondrion. Delta3-Delta2-enoyl-CoA isomerase (5.3.3.8), encoded by XP_002555690.1.
- (3E,5Z)-dodecadienoyl-CoA ⇌ (2E,4Z)-dodecadienoyl-CoA in the mitochondrion. Delta3-Delta2-enoyl-CoA isomerase (5.3.3.8), encoded by XP_002555690.1.
- (2E,5Z)-dodecadienoyl-CoA ⇌ (3E,5Z)-dodecadienoyl-CoA in the peroxisome. Delta3-Delta2-enoyl-CoA isomerase (5.3.3.8), encoded by XP_002555690.1.
- (3E,5Z)-dodecadienoyl-CoA ⇌ (2E,4Z)-dodecadienoyl-CoA in the peroxisome. Delta3-Delta2-enoyl-CoA isomerase (5.3.3.8), encoded by XP_002555690.1.
- (3E)-tetradecenoyl-CoA ⇌ (2E)-tetradecenoyl-CoA in the peroxisome. Delta3-Delta2-enoyl-CoA isomerase (5.3.3.8), encoded by XP_002555690.1.
- (3Z,6Z,9Z)-dodecatrienoyl-CoA ⇌ (2E,6Z,9Z)-dodecatrienoyl-CoA in the peroxisome. Delta3-Delta2-enoyl-CoA isomerase (5.3.3.8), encoded by XP_002555690.1.
- (3Z)-hexenoyl-CoA ⇌ (2E)-hexenoyl-CoA in the peroxisome. Delta3-Delta2-enoyl-CoA isomerase (5.3.3.8), encoded by XP_002555690.1.
- (2E,5Z,8Z,11Z)-tetradecatetraenoyl-CoA ⇌ (3E,5Z,8Z,11Z)-tetradecatetraenoyl-CoA + H+ in the peroxisome. Delta3-Delta2-enoyl-CoA isomerase (5.3.3.8), encoded by XP_002555690.1.
- (3E,5Z,8Z,11Z)-tetradecatetraenoyl-CoA ⇌ (2E,4Z,8Z,11Z)-tetradecatetraenoyl-CoA in the peroxisome. Delta3-Delta2-enoyl-CoA isomerase (5.3.3.8), encoded by XP_002555690.1.
- (3E,8Z,11Z)-tetradecatrienoyl-CoA ⇌ (2E,8Z,11Z)-tetradecatrienoyl-CoA in the peroxisome. Delta3-Delta2-enoyl-CoA isomerase (5.3.3.8), encoded by XP_002555690.1.
- (2E,5Z)-tetradecadienoyl-CoA ⇌ (3E,5Z)-tetradecadienoyl-CoA in the peroxisome. Delta3-Delta2-enoyl-CoA isomerase (5.3.3.8), encoded by XP_002555690.1.
- (3E,5Z)-tetradecadienoyl-CoA + 2 H+ ⇌ (2E,4Z)-tetradecadienoyl-CoA in the peroxisome. Delta3-Delta2-enoyl-CoA isomerase (5.3.3.8), encoded by XP_002555690.1.
- (3E)-octenoyl-CoA ⇌ (2E)-octenoyl-CoA in the peroxisome. Delta3-Delta2-enoyl-CoA isomerase (5.3.3.8), encoded by XP_002555690.1.
- (3Z)-octenoyl-CoA ⇌ (2E)-octenoyl-CoA in the peroxisome. Delta3-Delta2-enoyl-CoA isomerase (5.3.3.8), encoded by XP_002555690.1.
- (3E)-undecenoyl-CoA ⇌ (2E)-undecenoyl-CoA in the peroxisome. Delta3-Delta2-enoyl-CoA isomerase (5.3.3.8), encoded by XP_002555690.1.

Subsystem: oleate beta-oxidation (isomerase-dependent, yeast)